Path2Models BMID000000141748: Xylene degradation
Organism: Microbacterium testaceum (strain StLB037)
10 reactions and 10 genes.
The model assigns no subsystems; reactions are grouped by the KEGG pathway of their KEGG reaction, so a group may be only a fragment of its pathway. Arrows are two-way because the pipeline did not curate directions.

1. 4-Methylbenzyl alcohol:NAD+ oxidoreductase, EC 1.1.1.90
   H(+) + NADH(2-) + p-tolualdehyde <-> 4-methylbenzyl alcohol + NAD(+)  (intracellular)
   Genes: MTES_0185
   KEGG R05282

2. R05347, EC 1.1.1.90
   H(+) + NADH(2-) + m-tolualdehyde <-> 3-methylbenzyl alcohol + NAD(+)  (intracellular)
   Genes: MTES_0185
   KEGG R05347

3. R05348, EC 1.1.1.90
   H(+) + NADH(2-) + o-tolualdehyde <-> 2-Methylbenzyl alcohol + NAD(+)  (intracellular)
   Genes: MTES_0185
   KEGG R05348

4. R05247, EC 1.13.11.-, 1.14.12.-
   H(+) + NADH(2-) + dioxygen + p-cumate <-> cis-5,6-dihydroxy-4-isopropylcyclohexa-1,3-dienecarboxylate + NAD(+)  (intracellular)
   Genes: MTES_3645
   KEGG R05247

5. acetaldehyde:NAD+ oxidoreductase (CoA-acetylating), EC 1.2.1.10
   H(+) + NADH(2-) + acetyl-CoA(4-) <-> CoA + acetaldehyde + NAD(+)  (intracellular)
   KEGG R00228

6. 3-Methylcatechol:oxygen 2,3-oxidoreductase(decyclizing), EC 1.13.11.-, 1.13.11.2
   H(+) + 2-Hydroxy-6-keto-2,4-heptadienoate <-> 3-methylcatechol + dioxygen  (intracellular)
   Genes: MTES_1743
   KEGG R04089

7. 4-Methylcatechol:oxygen 2,3-oxidoreductase(decyclizing), EC 1.13.11.2
   H(+) + 2-Hydroxy-5-methyl-cis,cis-muconic semialdehyde <-> dioxygen + 4-methylcatechol  (intracellular)
   Genes: MTES_1743
   KEGG R05295

8. R02601, EC 4.2.1.-, 4.2.1.80
   H2O + 2-Hydroxy-2,4-pentadienoate <-> 4-hydroxy-2-oxopentanoate  (intracellular)
   Genes: MetaCyc_GJFH_1017_MONOMER or MetaCyc_GJFH_2623_MONOMER or MetaCyc_GJFH_2628_MONOMER or MetaCyc_GJFH_3131_MONOMER or MetaCyc_GJFH_4458_MONOMER or MetaCyc_GJFH_4817_MONOMER or MetaCyc_GJFH_5416_MONOMER
   KEGG R02601

9. R05297, EC 4.2.1.132, 4.2.1.80
   2-Hydroxy-cis-hex-2,4-dienoate + H2O <-> 4-hydroxy-2-oxohexanoate  (intracellular)
   Genes: MetaCyc_GJFH_1017_MONOMER
   KEGG R05297, R05864

10. R05298, EC 4.1.3.-, 4.1.3.39
   pyruvate + propanal <-> 4-hydroxy-2-oxohexanoate  (intracellular)
   KEGG R05298

Genes: MTES_0185, MTES_3645, MTES_1743, MetaCyc_GJFH_1017_MONOMER, MetaCyc_GJFH_2623_MONOMER, MetaCyc_GJFH_2628_MONOMER, MetaCyc_GJFH_3131_MONOMER, MetaCyc_GJFH_4458_MONOMER, MetaCyc_GJFH_4817_MONOMER, MetaCyc_GJFH_5416_MONOMER